Opt224308_1_SEED_model (taylor-oconnell/gapfilling_metabolic_networks): Pyrimidine metabolism
Organism: Bacillus subtilis subsp. subtilis str. 168
59 reactions and 41 genes.
The model file names no subsystems; reactions are grouped by the subsystem or pathway that their identifiers have in BiGG, VMH, KEGG or MetaCyc, so a group may be only a fragment of its pathway.

1. Cytidine-5'-monophosphate phosphohydrolase (rxn00363_c0), EC 3.1.3.5
   H2O + CMP -> Cytidine + H+ + Phosphate  (cytosol)
   Genes: 0000000.0.peg.3243 or 0000000.0.peg.784

2. dGTP:cytidine 5'-phosphotransferase (rxn01510_c0), EC 2.7.1.48
   dGTP + Cytidine <-> dGDP + CMP  (cytosol)
   Genes: 0000000.0.peg.2736

3. dGTP:uridine 5'-phosphotransferase (rxn01370_c0), EC 2.7.1.48
   dGTP + Uridine <-> UMP + dGDP  (cytosol)
   Genes: 0000000.0.peg.2736

4. GTP:uridine 5'-phosphotransferase (rxn00713_c0), EC 2.7.1.48
   Uridine + GTP <-> UMP + GDP  (cytosol)
   Genes: 0000000.0.peg.2736

5. ATP:uridine 5'-phosphotransferase (rxn00709_c0), EC 2.7.1.48
   Uridine + ATP <-> UMP + ADP  (cytosol)
   Genes: 0000000.0.peg.2736

6. dTTP:uridine 5'-phosphotransferase (rxn01516_c0), EC 2.7.1.48
   TTP + Uridine <-> UMP + dTDP  (cytosol)
   Genes: 0000000.0.peg.2736

7. ATP:nucleoside-phosphate phosphotransferase (rxn00119_c0), EC 2.7.4.14
   UMP + ATP <-> UDP + ADP  (cytosol)
   Genes: 0000000.0.peg.1654

8. dATP:uridine 5'-phosphotransferase (rxn01129_c0), EC 2.7.1.48
   Uridine + dATP <-> UMP + dADP  (cytosol)
   Genes: 0000000.0.peg.2736

9. dUTP:uridine 5'-phosphotransferase (rxn01679_c0), EC 2.7.1.48
   dUTP + Uridine <-> UMP + dUDP  (cytosol)
   Genes: 0000000.0.peg.2736

10. UTP:uridine 5'-phosphotransferase (rxn00712_c0), EC 2.7.1.48
   Uridine + UTP <-> UMP + UDP  (cytosol)
   Genes: 0000000.0.peg.2736

11. ITP:uridine 5'-phosphotransferase (rxn00715_c0), EC 2.7.1.48
   Uridine + ITP <-> UMP + IDP  (cytosol)
   Genes: 0000000.0.peg.2736

12. ITP:cytidine 5'-phosphotransferase (rxn00707_c0), EC 2.7.1.48
   Cytidine + ITP <-> IDP + CMP  (cytosol)
   Genes: 0000000.0.peg.2293

13. dCTP:uridine 5'-phosphotransferase (rxn01674_c0), EC 2.7.1.48
   Uridine + dCTP <-> UMP + dCDP  (cytosol)
   Genes: 0000000.0.peg.2736

14. Uridine 5'-monophosphate phosphohydrolase (rxn00708_c0), EC 3.1.3.5
   UMP + H2O -> Uridine + H+ + Phosphate  (cytosol)
   Genes: 0000000.0.peg.3243 or 0000000.0.peg.784

15. Uridine:orthophosphate ribosyltransferase (rxn01366_c0), EC 2.4.2.2
   Uridine + H+ + Phosphate <-> Ribose 1-phosphate + Uracil  (cytosol)
   Genes: 0000000.0.peg.3945

16. deoxyuridine:orthophosphate 2-deoxy-D-ribosyltransferase (rxn01799_c0), EC 2.4.2.4
   Deoxyuridine + H+ + Phosphate <-> Uracil + deoxyribose-1-phosphate  (cytosol)
   Genes: 0000000.0.peg.1967 or 0000000.0.peg.2354 or 0000000.0.peg.3945

17. Uracil hydro-lyase (adding D-ribose 5-phosphate) (rxn00776_c0), EC 4.2.1.70
   Uracil + ribose-5-phosphate <-> H2O + Pseudouridine 5'-phosphate  (cytosol)
   Genes: (0000000.0.peg.148 and 0000000.0.peg.1669) or (0000000.0.peg.1548 and 0000000.0.peg.2320 and 0000000.0.peg.3006 and 0000000.0.peg.3007)

18. UMP:pyrophosphate phosphoribosyltransferase (rxn00711_c0), EC 2.4.2.9
   Uracil + PRPP -> UMP + PPi  (cytosol)
   Genes: 0000000.0.peg.1549

19. Cytidine:orthophosphate alpha-D-ribosyltransferase (rxn01648_c0), EC 2.4.2.2
   Cytidine + H+ + Phosphate <-> Ribose 1-phosphate + Cytosine  (cytosol)
   Genes: 0000000.0.peg.3945

20. dCTP:cytidine 5'-phosphotransferase (rxn01705_c0), EC 2.7.1.48
   Cytidine + dCTP <-> dCDP + CMP  (cytosol)
   Genes: 0000000.0.peg.2736

21. ATP:nucleoside-diphosphate phosphatransferase (rxn01673_c0), EC 2.7.4.6
   ATP + dCDP <-> dCTP + ADP  (cytosol)
   Genes: 0000000.0.peg.2277

22. ATP:CMP phosphotransferase (rxn01219_c0), EC 2.7.4.14
   ATP + dCMP <-> dCDP + ADP  (cytosol)
   Genes: 0000000.0.peg.2293

23. ATP:dTMP phosphotransferase (rxn01517_c0), EC 2.7.4.9
   ATP + dUMP <-> dUDP + ADP  (cytosol)
   Genes: 0000000.0.peg.1654

24. ATP:nucleoside-diphosphate phosphatransferase (rxn01678_c0), EC 2.7.4.6
   ATP + dUDP <-> dUTP + ADP  (cytosol)
   Genes: 0000000.0.peg.2277

25. dUTP nucleotidohydrolase (rxn01519_c0), EC 3.6.1.23
   dUTP + H2O -> PPi + dUMP  (cytosol)
   Genes: 0000000.0.peg.1770 or 0000000.0.peg.2006

26. 5'-nucleotidase (dUMP) (rxn01521_c0), EC 3.1.3.5
   H2O + dUMP -> Deoxyuridine + H+ + Phosphate  (cytosol)
   Genes: 0000000.0.peg.3243 or 0000000.0.peg.733 or 0000000.0.peg.784

27. ATP:deoxyuridine 5'-phosphotransferase (rxn01518_c0), EC 2.7.1.21
   Deoxyuridine + ATP <-> dUMP + ADP  (cytosol)
   Genes: 0000000.0.peg.3713

28. 5,10-Methylenetetrahydrofolate:dUMP C-methyltransferase (rxn01520_c0), EC 2.1.1.45
   dUMP + 5-10-Methylenetetrahydrofolate -> Dihydrofolate + dTMP  (cytosol)
   Genes: 0000000.0.peg.1772 or 0000000.0.peg.2188

29. Thymidylate 5'-phosphohydrolase (rxn01145_c0), EC 3.1.3.5
   H2O + dTMP -> H+ + Thymidine + Phosphate  (cytosol)
   Genes: 0000000.0.peg.3243 or 0000000.0.peg.784

30. ATP:thymidine 5'-phosphotransferase (rxn01143_c0), EC 2.7.1.21
   ATP + Thymidine <-> dTMP + ADP  (cytosol)
   Genes: 0000000.0.peg.3713

31. ATP:dTMP phosphotransferase (rxn01513_c0), EC 2.7.4.9
   ATP + dTMP <-> dTDP + ADP  (cytosol)
   Genes: 0000000.0.peg.28

32. dTTP:cytidine 5'-phosphotransferase (rxn01515_c0), EC 2.7.1.48
   Cytidine + TTP <-> dTDP + CMP  (cytosol)
   Genes: 0000000.0.peg.2736

33. ATP:nucleoside-diphosphate phosphatransferase (rxn01512_c0), EC 2.7.4.6
   ATP + dTDP <-> TTP + ADP  (cytosol)
   Genes: 0000000.0.peg.2277

34. dUTP:cytidine 5'-phosphotransferase (rxn01706_c0), EC 2.7.1.48
   dUTP + Cytidine <-> dUDP + CMP  (cytosol)
   Genes: 0000000.0.peg.2736

35. dATP:cytidine 5'-phosphotransferase (rxn01128_c0), EC 2.7.1.48
   Cytidine + dATP <-> dADP + CMP  (cytosol)
   Genes: 0000000.0.peg.2736

36. ATP:cytidine 5'-phosphotransferase (rxn00365_c0), EC 2.7.1.48
   Cytidine + ATP <-> ADP + CMP  (cytosol)
   Genes: 0000000.0.peg.2736

37. Cytidine aminohydrolase (rxn01368_c0), EC 3.5.4.5
   Cytidine + H+ + H2O -> Uridine + NH3  (cytosol)
   Genes: 0000000.0.peg.2533

38. UTP:cytidine 5'-phosphotransferase (rxn00368_c0), EC 2.7.1.48
   Cytidine + UTP <-> UDP + CMP  (cytosol)
   Genes: 0000000.0.peg.2736

39. GTP:cytidine 5'-phosphotransferase (rxn00369_c0), EC 2.7.1.48
   Cytidine + GTP <-> CMP + GDP  (cytosol)
   Genes: 0000000.0.peg.2736

40. (S)-Dihydroorotate:oxygen oxidoreductase (rxn01360_c0), EC 1.3.99.11
   S-Dihydroorotate + O2 -> Orotate + H2O2  (cytosol)
   Genes: 0000000.0.peg.1555 and 0000000.0.peg.1556

41. Orotidine-5'-phosphate:pyrophosphate phosphoribosyltransferase (rxn01362_c0), EC 2.4.2.10
   Orotate + PRPP -> PPi + Orotidylic acid  (cytosol)
   Genes: 0000000.0.peg.1558

42. Orotidine-5'-phosphate carboxy-lyase (rxn00710_c0), EC 4.1.1.23
   H+ + Orotidylic acid -> UMP + CO2  (cytosol)
   Genes: 0000000.0.peg.1557

43. dCMP aminohydrolase (rxn01217_c0), EC 3.5.4.12
   H+ + dCMP + H2O -> NH3 + dUMP  (cytosol)
   Genes: 0000000.0.peg.2561

44. Carbon-dioxide:L-glutamine amido-ligase (ADP-forming, (rxn00414_c0), EC 6.3.5.5
   2 ATP + H2O + L-Glutamine + H2CO3 -> H+ + Phosphate + Carbamoylphosphate + L-Glutamate + 2 ADP  (cytosol)
   Genes: (0000000.0.peg.1124 and 0000000.0.peg.1125) or (0000000.0.peg.1553 and 0000000.0.peg.1554)

45. Carbamoyl-phosphate:L-aspartate carbamoyltransferase (rxn01018_c0), EC 2.1.3.2
   L-Aspartate + Carbamoylphosphate -> 2 H+ + Phosphate + N-Carbamoyl-L-aspartate  (cytosol)
   Genes: 0000000.0.peg.1551

46. (S)-Dihydroorotate amidohydrolase (rxn01465_c0), EC 3.5.2.3
   H2O + S-Dihydroorotate <-> H+ + N-Carbamoyl-L-aspartate  (cytosol)
   Genes: 0000000.0.peg.1552

47. ATP:nucleoside-diphosphate phosphatransferase (rxn00117_c0), EC 2.7.4.6
   ATP + UDP <-> UTP + ADP  (cytosol)
   Genes: 0000000.0.peg.2277

48. UTP:ammonia ligase(ADP-forming) (rxn00412_c0), EC 6.3.4.2
   ATP + H2O + UTP + L-Glutamine -> 2 H+ + Phosphate + L-Glutamate + ADP + CTP  (cytosol)
   Genes: 0000000.0.peg.3722

49. UTP:ammonia ligase(ADP-forming) (rxn00410_c0), EC 6.3.4.2
   ATP + NH3 + UTP <-> 2 H+ + Phosphate + ADP + CTP  (cytosol)
   Genes: 0000000.0.peg.3722

50. ATP:nucleoside-diphosphate phosphatransferase (rxn00409_c0), EC 2.7.4.6
   ATP + CDP <-> ADP + CTP  (cytosol)
   Genes: 0000000.0.peg.2277

51. 2',3'-Cyclic CMP 3'-nucleotidohydrolase (rxn02762_c0), EC 3.1.4.16
   2',3'-Cyclic CMP + H2O -> 3'-CMP  (cytosol)
   Genes: 0000000.0.peg.784

52. UDPglucose pyrophosphohydrolase (rxn00212_c0), EC 3.6.1.45
   H2O + UDP-glucose -> UMP + Glucose-1-phosphate  (cytosol)
   Genes: 0000000.0.peg.3243

53. ATP:CMP phosphotransferase (rxn00364_c0), EC 2.7.4.14
   ATP + CMP <-> CDP + ADP  (cytosol)
   Genes: 0000000.0.peg.2293

54. 2'-Deoxycytidine diphosphate:oxidized-thioredoxin 2'-oxidoreductase (rxn06076_c0), EC 1.17.4.1
   CDP + trdrd -> trdox + H2O + dCDP  (cytosol)
   Genes: 0000000.0.peg.1741 and 0000000.0.peg.1742 and 0000000.0.peg.1743

55. TRDR (rxn05289_c0), EC 1.8.1.9
   trdox + H+ + NADPH <-> NADP + trdrd  (cytosol)
   Genes: 0000000.0.peg.3217 and 0000000.0.peg.3485

56. 2'-Deoxyuridine 5'-diphosphate:oxidized-thioredoxin (rxn06075_c0), EC 1.17.4.1
   UDP + trdrd -> trdox + H2O + dUDP  (cytosol)
   Genes: 0000000.0.peg.1741 and 0000000.0.peg.1742 and 0000000.0.peg.1743

57. 2',3'-Cyclic UMP 3'-nucleotidohydrolase (rxn02522_c0), EC 3.1.4.16
   H2O + 2',3'-Cyclic UMP -> 3'-UMP  (cytosol)
   Genes: 0000000.0.peg.784

58. 2'-Deoxycytidine 5'-monophosphate phosphohydrolase (rxn01218_c0), EC 3.1.3.5
   dCMP + H2O -> H+ + Phosphate + Deoxycytidine  (cytosol)
   Genes: 0000000.0.peg.3243 or 0000000.0.peg.784

59. Deoxycytidine aminohydrolase (rxn01800_c0), EC 3.5.4.5
   H+ + H2O + Deoxycytidine -> Deoxyuridine + NH3  (cytosol)
   Genes: 0000000.0.peg.2533